Generated by homology with MetaCyc database (JunGeng/Microbiota-D3): incomplete reductive TCA cycle
Organism: Alistipes shahii WAL 8301
6 reactions and 9 genes.

reaction | equation | compartment | EC | gene rule | PMID
FUMHYDR-RXN: fumarase;fumarate hydratase;fumarase C;fumarase A;fumarase B | (S)-malate <-> fumarate + H2O | system | 4.2.1.2 | NQ492_RS09185 | -
R601-RXN: fumarate reductase | fumarate + MQH2 <-> Menaquinones + succinate | system | 1.3.5.4 | NQ492_RS04210 | -
2-OXOGLUTARATE-SYNTHASE-RXN: 2-oxoglutarate synthase;2-oxoglutarate:acceptor oxidoreductase;2-oxoglutarate:ferredoxin oxidoreductase | 2-oxoglutarate + coenzyme A + 2 Oxidized-ferredoxins <-> CO2 + H+ + 2 Reduced-ferredoxins + succinyl-CoA | system | 1.2.7.3 | NQ492_RS12870 or NQ492_RS15940 or NQ492_RS15945 or NQ492_RS12875 | -
PYRUFLAVREDUCT-RXN: pyruvate synthase;pyruvate:ferredoxin oxidoreductase;pyruvate ferredoxin oxidoreductase;pyruvate-ferredoxin oxidoreductase | coenzyme A + 2 Oxidized-ferredoxins + pyruvate <-> acetyl-CoA + CO2 + H+ + 2 Reduced-ferredoxins | system | 1.2.7.1 | nifJ | -
PYRUVATE-CARBOXYLASE-RXN: pyruvate carboxylase | ATP + hydrogencarbonate + pyruvate -> ADP + oxaloacetate + H+ + phosphate | system | 6.4.1.1 | NQ492_RS14595 | -
MALATE-DEH-RXN: malate dehydrogenase;malate dehydrogenase (NAD-linked);malate dehydrogenase (NAD) | (S)-malate + NAD+ <-> NADH + oxaloacetate + H+ | system | 1.1.1.37 | mdh | -

Genes: NQ492_RS09185, NQ492_RS12870, NQ492_RS15940, NQ492_RS15945, NQ492_RS12875, nifJ, NQ492_RS04210, NQ492_RS14595, mdh